A KEGG organism pathway
Organism: Caprimulgus europaeus (Eurasian nightjar)
Genes are placed on KEGG's reference pathway by orthology. The organism may not use every step.
Only part of this genome's gene assignments is listed here.

## Reaction sequence 1 (genes listed for only part of it)
(1) IMP => N6-(1,2-Dicarboxyethyl)-AMP. GTP + IMP + L-Aspartate <=> GDP + Orthophosphate + N6-(1,2-Dicarboxyethyl)-AMP (R01135, EC 6.3.4.4). Catalysed by adenylosuccinate synthase: ADSS1 (306722103), ADSS2 (306732367).
(2) N6-(1,2-Dicarboxyethyl)-AMP => AMP. Reaction R01083.
(3) AMP => ADP. ATP + AMP <=> 2 ADP (R00127, EC 2.7.4.3). Catalysed by adenylate kinase: AK6 (306731518).
(4) ADP => ATP. Reaction R00331.

## Reaction sequence 2 (genes listed for only part of it)
(1) D-Glucose 1-phosphate => UDP-glucose. Reaction R00289.
(2) UDP-glucose => UDP-glucuronate. UDP-glucose + H2O + 2 NAD+ <=> UDP-glucuronate + 2 NADH + 2 H+ (R00286, EC 1.1.1.22). Catalysed by UDPglucose 6-dehydrogenase: UGDH (306717334).
(3) UDP-glucuronate => beta-D-Glucuronoside. Reaction R01383.
(4) beta-D-Glucuronoside => D-Glucuronate. H2O + beta-D-Glucuronoside <=> D-Glucuronate + Alcohol (R01478, EC 3.2.1.31). Catalysed by beta-glucuronidase: GUSB (306727332).
(5) D-Glucuronate => L-Gulonate. L-Gulonate + NADP+ <=> D-Glucuronate + NADPH + H+ (R01481, EC 1.1.1.2). Catalysed by alcohol dehydrogenase (NADP+): AKR1A1 (306723431).
(6) L-Gulonate => L-Gulono-1,4-lactone. L-Gulono-1,4-lactone + H2O <=> L-Gulonate (R02933, EC 3.1.1.17). Catalysed by gluconolactonase: LOC306716618 (306716618), LOC306724632 (306724632).
(7) L-Gulono-1,4-lactone => Ascorbate. L-Gulono-1,4-lactone + Oxygen <=> L-xylo-Hexulonolactone + Hydrogen peroxide (R03184, EC 1.1.3.8). Catalysed by L-gulonolactone oxidase: LOC306727831 (306727831). Then: Ascorbate <=> L-xylo-Hexulonolactone (R00647). Non-enzymatic. Alternatively: L-Gulono-1,4-lactone + Oxygen <=> Ascorbate + Hydrogen peroxide (R10053, EC 1.1.3.8). Catalysed by L-gulonolactone oxidase: LOC306727831.

## Reaction sequence 3
(1) L-Glutamate => gamma-L-Glutamyl-L-cysteine. ATP + L-Glutamate + L-Cysteine <=> ADP + Orthophosphate + gamma-L-Glutamyl-L-cysteine (R00894, EC 6.3.2.2). Catalysed by glutamate---cysteine ligase catalytic subunit: GCLC (306731578).
(2) gamma-L-Glutamyl-L-cysteine => Glutathione. ATP + gamma-L-Glutamyl-L-cysteine + Glycine <=> ADP + Orthophosphate + Glutathione (R00497, EC 6.3.2.3). Catalysed by glutathione synthase: GSS (306726134).

## Further reactions
* L-Glutamate => L-Glutamyl-tRNA(Glu). tRNA(Glu) + L-Glutamate + ATP <=> L-Glutamyl-tRNA(Glu) + Diphosphate + AMP (R05578, EC 6.1.1.17). Catalysed by glutamyl-tRNA synthetase: EARS2 (306725836); bifunctional glutamyl/prolyl-tRNA synthetase: EPRS1 (306732671).
* Porphobilinogen => Hydroxymethylbilane. 4 Porphobilinogen + H2O <=> Hydroxymethylbilane + 4 Ammonia (R00084, EC 2.5.1.61). Catalysed by hydroxymethylbilane synthase: HMBS (306728628).
* Hydroxymethylbilane => Uroporphyrinogen III. Hydroxymethylbilane <=> Uroporphyrinogen III + H2O (R03165, EC 4.2.1.75). Catalysed by uroporphyrinogen-III synthase: UROS (306719845).
* Uroporphyrinogen III => Coproporphyrinogen III. Uroporphyrinogen III <=> Coproporphyrinogen III + 4 CO2 (R03197, EC 4.1.1.37). Catalysed by uroporphyrinogen decarboxylase: UROD (306723357).
* Malonyl-[acp] methyl ester => 3-Ketoglutaryl-[acp] methyl ester. Malonyl-[acp] methyl ester + Malonyl-[acyl-carrier protein] <=> 3-Ketoglutaryl-[acp] methyl ester + CO2 + Acyl-carrier protein (R10115, EC 2.3.1.179). Catalysed by 3-oxoacyl-[acyl-carrier-protein] synthase II: OXSM (306720387).
* Glutaryl-[acp] methyl ester => 3-Ketopimeloyl-[acp] methyl ester. Glutaryl-[acp] methyl ester + Malonyl-[acyl-carrier protein] <=> 3-Ketopimeloyl-[acp] methyl ester + CO2 + Acyl-carrier protein (R10119, EC 2.3.1.179). Catalysed by 3-oxoacyl-[acyl-carrier-protein] synthase II: OXSM.
* Riboflavin => FMN. ATP + Riboflavin <=> ADP + FMN (R00549, EC 2.7.1.26). Catalysed by riboflavin kinase: RFK (306731534).
* FMN => FAD. ATP + FMN <=> Diphosphate + FAD (R00161, EC 2.7.7.2). Catalysed by FAD synthetase: FLAD1 (306730367).
* Cob(II)yrinate a,c diamide => Adenosyl cobyrinate a,c diamide. 2 ATP + 2 Cob(II)yrinate a,c diamide + [Reduced NADPH---hemoprotein reductase] <=> 2 Triphosphate + 2 Adenosyl cobyrinate a,c diamide + [Oxidized NADPH---hemoprotein reductase] (R12184, EC 2.5.1.17). Catalysed by cob(I)alamin adenosyltransferase: MMAB (306726766).
* Nicotinate D-ribonucleotide => Deamino-NAD+. ATP + Nicotinate D-ribonucleotide <=> Diphosphate + Deamino-NAD+ (R03005, EC 2.7.7.1, 2.7.7.18). Catalysed by nicotinamide mononucleotide adenylyltransferase: NMNAT3 (306721609), NMNAT2 (306723613), NMNAT1 (306728197).
* Deamino-NAD+ => NAD+. ATP + Deamino-NAD+ + L-Glutamine + H2O <=> AMP + Diphosphate + NAD+ + L-Glutamate (R00257, EC 6.3.5.1). Catalysed by NAD+ synthase (glutamine-hydrolysing): NADSYN1 (306725371).
* 3,4-Dihydroxy-5-polyprenylbenzoate => 3-Methoxy-4-hydroxy-5-polyprenylbenzoate. 3,4-Dihydroxy-5-polyprenylbenzoate + S-Adenosyl-L-methionine <=> 3-Methoxy-4-hydroxy-5-polyprenylbenzoate + S-Adenosyl-L-homocysteine (R08771, EC 2.1.1.114). Catalysed by polyprenyldihydroxybenzoate methyltransferase / 3-demethylubiquinol 3-O-methyltransferase: COQ3 (306732530).
* 3-Methoxy-4-hydroxy-5-polyprenylbenzoate => 2-Polyprenyl-6-methoxyphenol. 3-Methoxy-4-hydroxy-5-polyprenylbenzoate <=> 2-Polyprenyl-6-methoxyphenol + CO2 (R08772, EC 4.1.1.130). Catalysed by 4-hydroxy-3-methoxy-5-polyprenylbenzoate decarboxylase: COQ4 (306727865).
* 2-Polyprenyl-3-methyl-6-methoxy-1,4-benzoquinone => 2-Polyprenyl-3-methyl-5-hydroxy-6-methoxy-1,4-benzoquinone. 2-Polyprenyl-3-methyl-6-methoxy-1,4-benzoquinone + NADH + Oxygen <=> 2-Polyprenyl-3-methyl-5-hydroxy-6-methoxy-1,4-benzoquinone + NAD+ + H2O (R13408, EC 1.14.13.253). Catalysed by 3-demethoxyubiquinone 3-hydroxylase (NADH): COQ7 (306725806).
* 2-Polyprenyl-3-methyl-5-hydroxy-6-methoxy-1,4-benzoquinone => Ubiquinone. 2-Polyprenyl-3-methyl-5-hydroxy-6-methoxy-1,4-benzoquinone + S-Adenosyl-L-methionine <=> Ubiquinone + S-Adenosyl-L-homocysteine (R08781, EC 2.1.1.64). Catalysed by polyprenyldihydroxybenzoate methyltransferase / 3-demethylubiquinol 3-O-methyltransferase: COQ3.
* D-Mannose 6-phosphate <=> D-Mannose 1-phosphate (R01818, EC 5.4.2.8). Catalysed by phosphomannomutase: PMM1 (306718388).
* Dihydrofolate <=> Tetrahydrofolate. Tetrahydrofolate + NAD+ <=> Dihydrofolate + NADH + H+ (R00936, EC 1.5.1.3). Catalysed by dihydrofolate reductase: DHFR (306731378).
* Dihydrofolate <=> Tetrahydrofolate. Tetrahydrofolate + NADP+ <=> Dihydrofolate + NADPH + H+ (R00939, EC 1.5.1.3). Catalysed by dihydrofolate reductase: DHFR.
* (R)-4'-Phosphopantothenoyl-L-cysteine => Pantetheine 4'-phosphate. (R)-4'-Phosphopantothenoyl-L-cysteine <=> Pantetheine 4'-phosphate + CO2 (R03269, EC 4.1.1.36). Catalysed by phosphopantothenoylcysteine decarboxylase: PPCDC (306719596).
* Thiamine => Thiamin diphosphate. ATP + Thiamine <=> AMP + Thiamin diphosphate (R00619, EC 2.7.6.2). Catalysed by thiamine pyrophosphokinase: TPK1 (306720583).
* L-Glutamine => Carbamoyl phosphate. 2 ATP + L-Glutamine + HCO3- + H2O <=> 2 ADP + Orthophosphate + L-Glutamate + Carbamoyl phosphate (R00575, EC 6.3.5.5). Catalysed by carbamoyl-phosphate synthase / aspartate carbamoyltransferase / dihydroorotase: CAD (306727863).
* Carbamoyl phosphate => N-Carbamoyl-L-aspartate. Carbamoyl phosphate + L-Aspartate <=> Orthophosphate + N-Carbamoyl-L-aspartate (R01397, EC 2.1.3.2). Catalysed by carbamoyl-phosphate synthase / aspartate carbamoyltransferase / dihydroorotase: CAD.
* N-Carbamoyl-L-aspartate => (S)-Dihydroorotate. (S)-Dihydroorotate + H2O <=> N-Carbamoyl-L-aspartate (R01993, EC 3.5.2.3). Catalysed by carbamoyl-phosphate synthase / aspartate carbamoyltransferase / dihydroorotase: CAD.
* Precursor Z => Molybdopterin. Precursor Z + 2 Thiocarboxy-[sulfur-carrier protein] <=> Molybdopterin + 2 Sulfur-carrier protein (R09395, EC 2.8.1.12). Catalysed by molybdopterin synthase catalytic subunit: MOCS2 (306731714).
* UMP <=> UDP. ATP + UMP <=> ADP + UDP (R00158, EC 2.7.4.14). Catalysed by UMP-CMP kinase: CMPK1 (306723643).
* 10-Formyltetrahydrofolate => Tetrahydrofolate. Tetrahydrofolate + Formate + ATP <=> ADP + Orthophosphate + 10-Formyltetrahydrofolate (R00943, EC 6.3.4.3). Catalysed by monofunctional C1-tetrahydrofolate synthase, mitochondrial: MTHFD1L (306732570).
* Vitamin K1 epoxide => Phylloquinone. Phylloquinone + Oxidized dithiothreitol + H2O <=> Vitamin K1 epoxide + Dithiothreitol (R03511, EC 1.17.4.4). Catalysed by vitamin-K-epoxide reductase (warfarin-sensitive): VKORC1L1 (306727525).
* Heme => Heme O. Heme + H2O + trans,trans-Farnesyl diphosphate <=> Heme O + Diphosphate (R07411, EC 2.5.1.141). Catalysed by heme o synthase: COX10 (306727144).
* 7,8-Dihydroneopterin 3'-triphosphate => 6-Pyruvoyltetrahydropterin. 7,8-Dihydroneopterin 3'-triphosphate <=> 6-Pyruvoyltetrahydropterin + Triphosphate (R04286, EC 4.2.3.12). Catalysed by 6-pyruvoyltetrahydropterin/6-carboxytetrahydropterin synthase: PTS (306728649).
* 6-Pyruvoyltetrahydropterin => Tetrahydrobiopterin. Tetrahydrobiopterin + 2 NADP+ <=> 6-Pyruvoyltetrahydropterin + 2 NADPH + 2 H+ (R08208, EC 1.1.1.153). Catalysed by sepiapterin reductase: SPR (306717496).
* 2,3-Epoxymenaquinone => Menaquinone. 2,3-Epoxymenaquinone + Dithiothreitol <=> Menaquinone + Oxidized dithiothreitol + H2O (R09992, EC 1.17.4.4). Catalysed by vitamin-K-epoxide reductase (warfarin-sensitive): VKORC1L1.
* Dihydrofolate <=> Folate. Dihydrofolate + NAD+ <=> Folate + NADH + H+ (R02235, EC 1.5.1.3). Catalysed by dihydrofolate reductase: DHFR.
* Folate => Tetrahydrofolate. Tetrahydrofolate + 2 NAD+ <=> Folate + 2 NADH + 2 H+ (R00937, EC 1.5.1.3). Catalysed by dihydrofolate reductase: DHFR.
* Folate => Tetrahydrofolate. Tetrahydrofolate + 2 NADP+ <=> Folate + 2 NADPH + 2 H+ (R00940, EC 1.5.1.3). Catalysed by dihydrofolate reductase: DHFR.
* Dihydrofolate <=> Folate. Dihydrofolate + NADP+ <=> Folate + NADPH + H+ (R02236, EC 1.5.1.3). Catalysed by dihydrofolate reductase: DHFR.
* Enzyme N6-(dihydrolipoyl)lysine <=> Enzyme N6-(lipoyl)lysine. Enzyme N6-(dihydrolipoyl)lysine + NAD+ <=> Enzyme N6-(lipoyl)lysine + NADH + H+ (R07618, EC 1.8.1.4). Catalysed by dihydrolipoyl dehydrogenase: DLD (306718506).
* beta-Carotene => Retinal. beta-Carotene + Oxygen <=> 2 Retinal (R00032, EC 1.13.11.63). Catalysed by beta-carotene 15,15'-dioxygenase: BCO1 (306724596).
* Pyridoxal <=> Pyridoxal phosphate. Pyridoxal phosphate + H2O <=> Pyridoxal + Orthophosphate (R00173, EC 3.1.3.74). Catalysed by pyridoxal phosphate phosphatase PHOSPHO2: PHOSPHO2 (306722957).
* L-Methionine => S-Adenosyl-L-methionine. Orthophosphate + Diphosphate + S-Adenosyl-L-methionine <=> ATP + L-Methionine + H2O (R00177, EC 2.5.1.6). Catalysed by S-adenosylmethionine synthetase: MAT1A (306719307), MAT2B (306721514), LOC306731563 (306731563).
* Cob(I)alamin => Cobamide coenzyme. ATP + Cob(I)alamin <=> Triphosphate + Cobamide coenzyme (R01492, EC 2.5.1.17). Catalysed by cob(I)alamin adenosyltransferase: MMAB.
* Pyridoxine <=> Pyridoxine phosphate. Pyridoxine + Orthophosphate <=> Pyridoxine phosphate + H2O (R01911, EC 3.1.3.74). Catalysed by pyridoxal phosphate phosphatase PHOSPHO2: PHOSPHO2.
* 7,8-Dihydrobiopterin => Tetrahydrobiopterin. Tetrahydrobiopterin + NADP+ <=> 7,8-Dihydrobiopterin + NADPH + H+ (R11765, EC 1.5.1.3). Catalysed by dihydrofolate reductase: DHFR.
* THF-polyglutamate => Tetrahydrofolate. THF-polyglutamate + (n-1) H2O <=> Tetrahydrofolate + (n-1) L-Glutamate (R04242, EC 3.4.19.9). Catalysed by gamma-glutamyl hydrolase: GGH (306716443).

This pathway is Biosynthesis of cofactors - Caprimulgus europaeus (Eurasian nightjar).
KEGG pathway ceur01240
Class: Pathway map

## Modules complete in this genome
* Ubiquinone biosynthesis, eukaryotes, 4-hydroxybenzoate + polyprenyl-PP => ubiquinone (M00128)
* Adenine ribonucleotide biosynthesis, IMP => ADP,ATP (M00049)
* Heme biosynthesis, animals and fungi, glycine => heme (M00868)
